SRR9220282.asm1 (Gibbons-Lab/2021_microbiome_course_data): Glycolysis / Gluconeogenesis
Organism: an organism or community that the file does not name
29 reactions and 45 genes.
The model file names no subsystems; reactions are grouped by the subsystem or pathway that their identifiers have in BiGG, VMH, KEGG or MetaCyc, so a group may be only a fragment of its pathway.

reaction | equation | compartment | EC | gene rule | PMID
6-phospho-beta-glucosidase | H2O + Salicin 6-phosphate <-> 2-(Hydroxymethyl)phenol + D-Glucose 6-phosphate | cytosol | 3.2.1.86 | k141_82_3 | -
Glucose-6-phosphate isomerase | D-Glucose 6-phosphate <-> D-Fructose 6-phosphate | cytosol | 5.3.1.9 | k141_43_1 | -
Fructose 6-phosphate aldolase | D-Fructose 6-phosphate <-> Dihydroxyacetone + Glyceraldehyde 3-phosphate | cytosol | 4.1.2 | k141_72_79 | -
Fructose-bisphosphate aldolase | D-Fructose 1,6-bisphosphate <-> Dihydroxyacetone phosphate + Glyceraldehyde 3-phosphate | cytosol | 4.1.2.13 | k141_43_103 or k141_54_12 or k141_54_47 | -
Triose-phosphate isomerase | Dihydroxyacetone phosphate <-> Glyceraldehyde 3-phosphate | cytosol | 5.3.1.1 | k141_43_78 or k141_54_45 or k141_85_37 or k141_85_38 | -
Glyceraldehyde-3-phosphate dehydrogenase | Glyceraldehyde 3-phosphate + NAD+ + Phosphate <-> 3-Phospho-D-glyceroyl phosphate + H+ + NADH | cytosol | 1.2.1.12, 1.2.1.59 | k141_19_38 or k141_85_36 | -
Glyceraldehyde-3-phosphate dehydrogenase (NAD(P)+) (phosphorylating) | 3-Phospho-D-glyceroyl phosphate + H+ + NADPH -> Glyceraldehyde 3-phosphate + NADP+ + Phosphate | cytosol | 1.2.1.13, 1.2.1.59 | k141_85_36 | -
Phosphoglycerate kinase | 3-Phospho-D-glycerate + ATP <-> 3-Phospho-D-glyceroyl phosphate + ADP | cytosol | 2.7.2.3 | k141_85_37 | -
Glucose 6 phosphate isomerase | Beta D glucose 6 phosphate <-> D-Fructose 6-phosphate | cytosol | 5.3.1.9 | k141_43_1 | -
Phosphofructokinase | ATP + D-Fructose 6-phosphate -> ADP + D-Fructose 1,6-bisphosphate + H+ | cytosol | 2.7.1.11 | k141_62_27 or k141_72_46 or k141_72_74 or (k141_62_27 and k141_72_74) | -
Fructose-bisphosphatase | D-Fructose 1,6-bisphosphate + H2O -> D-Fructose 6-phosphate + Phosphate | cytosol | 3.1.3.11 | k141_62_41 or k141_75_26 | -
Glucose-6-phosphateisomerase,glycosome | Alpha-D-glucose 6 phosphate <-> D-Fructose 6-phosphate | cytosol | - | k141_43_1 | -
Phosphofructokinase (ppi-dependent | D-Fructose 1,6-bisphosphate + H+ + Phosphate -> D-Fructose 6-phosphate + Diphosphate | cytosol | 2.7.1.90 | k141_72_46 | -
Enolase | D-Glycerate 2-phosphate <-> H2O + Phosphoenolpyruvate | cytosol | 4.2.1.11 | k141_20_8 or k141_54_76 | -
Pyruvate kinase | ADP + H+ + Phosphoenolpyruvate -> ATP + Pyruvate | cytosol | 2.7.1.40 | k141_83_108 or k141_8_24 | -
L-lactate dehydrogenase | L-Lactate + NAD+ <-> H+ + NADH + Pyruvate | cytosol | 1.1.1.27 | k141_19_39 or k141_81_26 | -
Pyruvate dehydrogenase | CoA + NAD+ + Pyruvate -> Acetyl-CoA + CO2 + NADH | cytosol | 1.2.1.51, 1.2.4.1, 1.8.1.4, 2.3.1.12 | k141_33_46 or k141_70_20 or (k141_70_20 and k141_72_81) | -
Pyruvate-ferredoxin oxidoreductase | CoA + 2 Oxidized ferredoxin + Pyruvate -> Acetyl-CoA + CO2 + 2 Reduced ferredoxin + H+ | cytosol | 1.2.7.1, 1.2.7.11 | k141_61_25 | -
Phosphoenolpyruvate synthase | ATP + H2O + Pyruvate -> AMP + 2 H+ + Phosphoenolpyruvate + Phosphate | cytosol | 2.7.9.2 | k141_23_56 or k141_3_11 or k141_61_3 | -
Glucose-1-phosphatase | D-Glucose 1-phosphate + H2O -> D-Glucose + Phosphate | cytosol | 3.1.3.10 | k141_62_41 | -
Aldose 1-epimerase (glucose) | D-Glucose (glc__bD_c) <-> D-Glucose (glc__D_c) | cytosol | - | k141_56_130 | -
Hexokinase (D-glucose:ATP) | ATP + D-Glucose -> ADP + D-Glucose 6-phosphate + H+ | cytosol | 2.7.1.1, 2.7.1.2 | k141_75_36 or k141_78_29 | -
Glucose-1-phosphate adenylyltransferase | ATP + D-Glucose 1-phosphate + H+ -> ADPglucose + Diphosphate | cytosol | 2.7.7.27 | k141_18_74 or k141_72_56 or k141_72_57 or (k141_18_74 and k141_18_75) | -
Glucokinase/hexokinase (glc-A) | ATP + Alpha D-glucose -> ADP + Alpha-D-glucose 6 phosphate + H+ | cytosol | - | k141_75_36 or k141_78_29 | -
Phosphoglucomutase | D-Glucose 1-phosphate <-> Alpha-D-glucose 6 phosphate | cytosol | 5.4.2.2, 5.4.2.5 | k141_43_53 or k141_54_5 | -
Phosphoenolpyruvate carboxykinase (GTP) | GTP + Oxaloacetate -> CO2 + GDP + Phosphoenolpyruvate | cytosol | 4.1.1.32 | k141_75_89 | -
Phosphoglycerate mutase | D-Glycerate 2-phosphate <-> 3-Phospho-D-glycerate | cytosol | 5.4.2.1, 5.4.2.11, 5.4.2.12 | k141_33_12 or k141_67_30 or k141_85_39 | -
1,4-alpha-glucan branching enzyme (glycogen -> bglycogen) | Glycogen C6H10O5 -> Branching glycogen | cytosol | 2.4.1.18 | k141_39_112 | -
Glycogen debranching enzyme (bglycogen -> glycogen) | Branching glycogen -> Glycogen C6H10O5 | cytosol | 2.4.1.18 | k141_8_75 | -